One subsystem of JB_bin_2_pep (JianfengLiu1/Biohydrogen_GEMs_iMeta), a genome-scale metabolic model of an organism or community that the file does not name: 3 reactions and 1 gene.
The model file names no subsystems; reactions are grouped by the subsystem or pathway that their identifiers have in BiGG, VMH, KEGG or MetaCyc, so a group may be only a fragment of its pathway.

reaction | equation | compartment | EC | gene rule | PMID
L-aspartate oxidase | L-Aspartate + NADP+ → 2 H+ + Iminoaspartate + NADPH | cytosol | 1.4.1.21 | - | -
NAPRTase (rev) | H+ + Nicotinate + 5-Phospho-alpha-D-ribose 1-diphosphate ⇌ Nicotinate D-ribonucleotide + Diphosphate | cytosol | 2.4.2.11 | JB_bin_2_GM001501 | -
L-aspartate oxidase | L-Aspartate + NAD+ → 2 H+ + Iminoaspartate + NADH | cytosol | 1.4.1.21 | - | -

Subsystem: Nicotinate and nicotinamide metabolism